tarmod2 (hongzhonglu/AlphaGEM): N-glycan biosynthesis
Organism: Saccharomyces cerevisiae S288C
26 reactions and 32 genes.

- beta-D-mannosyldiacetylchitobiosyldiphosphodolichol + GDP-alpha-D-mannose + H+ -> alpha-D-mannosyl-beta-D-mannosyldiacetylchitobiosyldiphosphodolichol + GDP in the Golgi apparatus. alpha 1,2-mannosyltransferase (EC 2.4.1.-), encoded by Q59QH4 or A0A1D8PH51 or P46592 or P87207 or P87207 or Q00310. PMID 14752117, 21623372, 8631921, 9020857. KEGG R05002; MetaNetX MNXR109280. model.S(604,171) curated (PR #222)
- GDP-alpha-D-mannose + N,N'-diacetylchitobiosyldiphosphodolichol -> beta-D-mannosyldiacetylchitobiosyldiphosphodolichol + GDP + H+ in the cytosol. beta-1,4 mannosyltransferase (EC 2.4.1.142), encoded by Q59Q79. PMID 6368538. KEGG R04502; MetaNetX MNXR108930. model.S(601,205) curated (PR #222)
- CTP + dolichol + H+ -> CDP + dolichyl phosphate in the cytosol. dolichol kinase (EC 2.7.1.108), encoded by A0A1D8PJH3. KEGG R01018; MetaNetX MNXR106791. model.S(601,317) curated (PR #222)
- dolichyl phosphate [cytosol] + GDP-alpha-D-mannose [cytosol] -> dolichyl D-mannosyl phosphate [er] + GDP [cytosol] + H+ [cytosol]. dolichyl-phosphate D-mannosyltransferase (EC 2.4.1.83), encoded by A0A1D8PEA2. KEGG R01009; MetaNetX MNXR106788. model.S(601,318) curated (PR #222)
- dolichyl D-mannosyl phosphate -> dolichyl phosphate + mannan in the er. dolichyl-phosphate-mannose--protein mannosyltransferase (EC 2.4.1.109), encoded by Q5ACU3 or Q59X23 or Q5ADM9 or Q5ACU3 or (Q5ADM9 and O74189) or (Q5A688 and O74189) or Q5ADM9 or Q5A688. MetaNetX MNXR136057. model.S(602,319) curated (PR #222)
- dolichyl phosphate + UDP-N-acetyl-alpha-D-glucosamine <-> N-Acetyl-D-glucosaminyldiphosphodolichol + UMP in the er. UDP-N-acetyl-D-glucosamine:dolichyl-phosphate N-acetyl-D-glucosamine phosphotransferase (EC 2.7.8.15), encoded by A0A1D8PI58. KEGG R01007; MetaNetX MNXR106786. added after new annotation (PR #142)
- UDP-N-acetyl-alpha-D-glucosamine + N-Acetyl-D-glucosaminyldiphosphodolichol <-> H+ + UDP + N,N'-Chitobiosyldiphosphodolichol in the er. UDP-N-acetylglucosamine transferase subunit ALG14 (Asparagine-linked glycosylation protein 14) (EC 2.4.1.141), encoded by Q5A5N6 and Q5ABE5. KEGG R05970; MetaNetX MNXR100208. added after new annotation (PR #142)
- H+ + H2O + Dolichyl diphosphate <-> dolichyl phosphate + phosphate in the er. Dolichyl-diphosphate phosphohydrolase (EC 3.6.1.43), encoded by Q59VX6. KEGG R01004; MetaNetX MNXR106783. added after new annotation (PR #142) | model.S(602,3615) curated (PR #222)
- H+ + Dolichyl beta-D-glucosyl phosphate + G10599 <-> dolichyl phosphate + G00008 in the er. dolichyl beta-D-glucosyl phosphate:D-Glc-alpha-(1->3)-D-Glc-alpha-(1->3)-D-Man-alpha-(1->2)-D-Man-alpha-(1->2)-D-Man-alpha-(1->3)-[D-Man-alpha-(1->2)-D-Man-alpha-(1->3)-[D-Man-alpha-(1->2)-D-Man-alpha-(1->6)]-D-Man-alpha-(1->6)]-D-Man-beta-(1->4)-D-GlcNAc-beta-(1->4)-D-GlcNAc-diphosphodolichol alpha-1,2-glucosyltransferase (EC 2.4.1.256), encoded by Q59YV2. KEGG R06264; MetaNetX MNXR110098. added after new annotation (PR #142) | model.S(602,3618) curated (PR #222)
- dolichyl D-mannosyl phosphate + G10595 <-> dolichyl phosphate + G10596 in the er. Alpha-1,2-mannosyltransferase ALG9 (EC 2.4.1.259) (EC 2.4.1.261) (Asparagine-linked glycosylation protein 9) (Dol-P-Man:Man(6)GlcNAc(2)-PP-Dol alpha-1,2-mannosyltransferase) (Dol-P-Man:Man(8)GlcNAc(2)-PP-Dol alpha-1,2-mannosyltransferase), encoded by A0A1D8PE04. KEGG R06259; MetaNetX MNXR110093. added after new annotation (PR #142) | model.S(602,3674) curated (PR #222)
- dolichyl D-mannosyl phosphate + G10597 <-> dolichyl phosphate + G00007 in the er. Alpha-1,2-mannosyltransferase ALG9 (EC 2.4.1.259) (EC 2.4.1.261) (Asparagine-linked glycosylation protein 9) (Dol-P-Man:Man(6)GlcNAc(2)-PP-Dol alpha-1,2-mannosyltransferase) (Dol-P-Man:Man(8)GlcNAc(2)-PP-Dol alpha-1,2-mannosyltransferase), encoded by A0A1D8PE04. KEGG R06261; MetaNetX MNXR110095. added after new annotation (PR #142)
- dolichyl D-mannosyl phosphate + G10596 <-> dolichyl phosphate + G10597 in the er. Dol-P-Man:Man(7)GlcNAc(2)-PP-Dol alpha-1,6-mannosyltransferase (EC 2.4.1.260) (Asparagine-linked glycosylation protein 12) (Dolichyl-P-Man:Man(7)GlcNAc(2)-PP-dolichyl-alpha-1,6-mannosyltransferase) (Extracellular mutant protein 39) (Mannosyltransferase ALG12), encoded by Q5A5B6. KEGG R06260; MetaNetX MNXR110094. added after new annotation (PR #142)
- H+ + Dolichyl beta-D-glucosyl phosphate + G00007 <-> dolichyl phosphate + G10598 in the er. dolichyl beta-D-glucosyl phosphate:D-Man-alpha-(1->2)-D-Man-alpha-(1->2)-D-Man-alpha-(1->3)-[D-Man-alpha-(1->2)-D-Man-alpha-(1->3)-[D-Man-alpha-(1->2)-D-Man-alpha-(1->6)]-D-Man-alpha-(1->6)]-D-Man-beta-(1->4)-D-GlcNAc-beta-(1->4)-D-GlcNAc-diphosphodolichol alpha-1,3-glucosyltransferase (EC 2.4.1.267), encoded by A0A1D8PTC1. KEGG R06262; MetaNetX MNXR110096. added after new annotation (PR #142) | model.S(602,3681) curated (PR #222)
- H+ + Dolichyl beta-D-glucosyl phosphate + G10598 <-> dolichyl phosphate + G10599 in the er. dolichyl beta-D-glucosyl phosphate:D-Glc-alpha-(1->3)-D-Man-alpha-(1->2)-D-Man-alpha-(1->2)-D-Man-alpha-(1->3)-[D-Man-alpha-(1->2)-D-Man-alpha-(1->3)-[D-Man-alpha-(1->2)-D-Man-alpha-(1->6)]-D-Man-alpha-(1->6)]-D-Man-beta-(1->4)-D-GlcNAc-beta-(1->4)-D-GlcNAc-diphosphodolichol alpha-1,3-glucosyltransferase (EC 2.4.1.265), encoded by Q5AJD2. KEGG R06263; MetaNetX MNXR110097. added after new annotation (PR #142) | model.S(602,3682) curated (PR #222)
- dolichyl phosphate + UDP-D-glucose <-> 2 H+ + UDP + Dolichyl beta-D-glucosyl phosphate in the er. UDPglucose:dolichyl-phosphate beta-D-glucosyltransferase (EC 2.4.1.117), encoded by A0A1D8PSA5. KEGG R01005; MetaNetX MNXR143462. added after new annotation (PR #142) | MetaNetX ID curated (PR #220) | model.S(602,3689) curated (PR #222)
- Protein asparagine + G00008 <-> H+ + Dolichyl diphosphate + G00009 in the er. Dolichyl-diphosphooligosaccharide--protein glycosyltransferase subunit STT3 (Oligosaccharyl transferase subunit STT3) (EC 2.4.99.18), encoded by Q5ALU8. KEGG R05976; MetaNetX MNXR109968. added after new annotation (PR #142)
- H2O + G00009 <-> G00171 + D-glucose in the er. Mannosyl-oligosaccharide glucosidase (EC 3.2.1.106) (Processing A-glucosidase I) (Glucosidase I), encoded by A0A1D8PMH9. KEGG R05979; MetaNetX MNXR109970. added after new annotation (PR #142)
- H2O + G00171 <-> D-glucose + G00010 in the er. Glucosidase 2 subunit alpha (EC 3.2.1.84) (Alpha-glucosidase II subunit alpha) (Glucosidase II subunit alpha) (Reversal of TOR2 lethality protein 2), encoded by O74254 or Q5A4X3. KEGG R05980; MetaNetX MNXR109971. added after new annotation (PR #142)
- H2O + G00010 <-> D-glucose + G00011 in the er. Glucosidase 2 subunit alpha (EC 3.2.1.84) (Alpha-glucosidase II subunit alpha) (Glucosidase II subunit alpha) (Reversal of TOR2 lethality protein 2), encoded by O74254 or Q5A4X3. KEGG R05981; MetaNetX MNXR109972. added after new annotation (PR #142)
- 4 H2O + G00011 <-> G00012 + 4 D-mannose in the er. Endoplasmic reticulum mannosyl-oligosaccharide 1,2-alpha-mannosidase (EC 3.2.1.113) (ER alpha-1,2-mannosidase) (Man(9)-alpha-mannosidase) (EC 3.2.1.-), encoded by A0A1D8PIJ7 or A0A1D8PD38. KEGG R05982; MetaNetX MNXR109973. added after new annotation (PR #142)
- H2O + G00011 <-> G10694 + D-mannose in the er. alpha 1,2-mannosyloligosaccharide alpha-D-mannohydrolase (EC 3.2.1.113, 3.2.1.-), encoded by A0A1D8PIJ7 or A0A1D8PD38. KEGG R06722; MetaNetX MNXR110483. added after new annotation (PR #142)
- GDP-alpha-D-mannose + G10694 <-> H+ + GDP + G01813 in the er. Initiation-specific alpha-1,6-mannosyltransferase (EC 2.4.1.232) (Outer chain elongation protein 1), encoded by Q5A4E3. KEGG R08599; MetaNetX MNXR112120. added after new annotation (PR #142)
- GDP-alpha-D-mannose + G00003 <-> H+ + GDP + G00004 in the er. Alpha-1,3/1,6-mannosyltransferase ALG2 (EC 2.4.1.132) (EC 2.4.1.257) (Asparagine-linked glycosylation protein 2) (GDP-Man:Man(1)GlcNAc(2)-PP-Dol alpha-1,3-mannosyltransferase) (GDP-Man:Man(1)GlcNAc(2)-PP-dolichol mannosyltransferase) (GDP-Man:Man(2)GlcNAc(2)-PP-Dol alpha-1,6-mannosyltransferase), encoded by Q59LF2. KEGG R05973; MetaNetX MNXR109280. added after new annotation (PR #142)
- GDP-alpha-D-mannose + G00004 <-> H+ + GDP + G00005 in the er. GDP-D-mannose:D-Man-alpha-(1->3)-D-Man-beta-(1->4)-D-GlcNAc-beta-(1->4)-D-GlcNAc-diphosphodolichol alpha-6-mannosyltransferase (EC 2.4.1.132, 2.4.1.257), encoded by Q59LF2. KEGG R06238; MetaNetX MNXR110084. added after new annotation (PR #142)
- 2 GDP-alpha-D-mannose + G00005 <-> 2 H+ + 2 GDP + G10526 in the er. GDP-mannose:glycolipid 1,2-alpha-D-mannosyltransferase (EC 2.4.1.131), encoded by Q59S72. KEGG R06127; MetaNetX MNXR110030. added after new annotation (PR #142)
- 2 GDP-alpha-D-mannose + G10526 <-> 2 H+ + 2 GDP + G00006 in the er. GDP-mannose:glycolipid 1,2-alpha-D-mannosyltransferase (EC 2.4.1.131), encoded by Q59S72. KEGG R06128; MetaNetX MNXR110031. added after new annotation (PR #142)